guanosine ribonucleotides de novo biosynthesis in an organism or community that the file does not name
Subsystem of GCA_900637515.1 (dienerlab/2026_strain_course), a genome-scale metabolic model of an organism or community that the file does not name. It holds 19 reactions and 3 genes.

1. ATP:2'-deoxy-5-hydroxymethylcytidine-5'-diphosphate phosphotransferase, EC 2.7.4.6
   ATP + 2'-Deoxy-5-hydroxymethylcytidine-5'-diphosphate <-> ADP + 2'-Deoxy-5-hydroxymethylcytidine-5'-triphosphate  (cytosol)
   KEGG R00139; MetaNetX MNXR106405

2. ATP:UDP phosphotransferase, EC 2.7.4.6
   ATP + UDP <-> ADP + UTP  (cytosol)
   KEGG R00156; MetaNetX MNXR101935

3. ATP:GDP phosphotransferase, EC 2.7.4.6
   ATP + GDP <-> ADP + GTP  (cytosol)
   KEGG R00330; MetaNetX MNXR96119

4. ATP:nucleoside-diphosphate phosphotransferase, EC 2.7.4.6
   ATP + NDP <-> ADP + NTP  (cytosol)
   KEGG R00331; MetaNetX MNXR106478

5. ATP:CDP phosphotransferase, EC 2.7.4.6
   ATP + CDP <-> ADP + CTP  (cytosol)
   KEGG R00570; MetaNetX MNXR101936

6. ATP:IDP phosphotransferase, EC 2.7.4.6
   ATP + IDP <-> ADP + ITP  (cytosol)
   KEGG R00722; MetaNetX MNXR101941

7. IMP:NAD+ oxidoreductase, EC 1.1.1.205
   H2O + NAD + IMP <-> H+ + NADH + XMP  (cytosol)
   Genes: LR134375_1_807
   KEGG R01130; MetaNetX MNXR100830

8. Xanthosine-5'-phosphate:ammonia ligase (AMP-forming), EC 6.3.5.2
   NH3 + ATP + XMP -> PPi + 3 H+ + AMP + GMP  (cytosol)
   Genes: LR134375_1_173
   KEGG R01230; MetaNetX MNXR100383

9. ATP:GMP phosphotransferase, EC 2.7.4.8
   H+ + ATP + GMP <-> ADP + GDP  (cytosol)
   Genes: LR134375_1_1064
   KEGG R00332; MetaNetX MNXR100144

10. Xanthosine-5'-phosphate:L-glutamine amido-ligase (AMP-forming), EC 6.3.5.2
   H2O + ATP + L-Glutamine + XMP -> PPi + 3 H+ + AMP + L-Glutamate + GMP  (cytosol)
   Genes: LR134375_1_173
   KEGG R01231; MetaNetX MNXR100384

11. ATP:dADP phosphotransferase, EC 2.7.4.6
   ATP + dADP <-> ADP + dATP  (cytosol)
   KEGG R01137; MetaNetX MNXR101940

12. ATP:(d)GMP phosphotransferase, EC 2.7.4.8
   H+ + ATP + dGMP <-> ADP + dGDP  (cytosol)
   Genes: LR134375_1_1064
   KEGG R02090; MetaNetX MNXR97320

13. ATP:dGDP phosphotransferase, EC 2.7.4.6
   ATP + dGDP <-> ADP + dGTP  (cytosol)
   KEGG R01857; MetaNetX MNXR96118

14. ATP:dTDP phosphotransferase, EC 2.7.4.6
   ATP + dTDP <-> ADP + TTP  (cytosol)
   KEGG R02093; MetaNetX MNXR101937

15. ATP:dCDP phosphotransferase, EC 2.7.4.6
   ATP + dCDP <-> ADP + dCTP  (cytosol)
   KEGG R02326; MetaNetX MNXR101939

16. ATP:dUDP phosphotransferase, EC 2.7.4.6
   ATP + dUDP <-> ADP + dUTP  (cytosol)
   KEGG R02331; MetaNetX MNXR101938

17. ATP:dIDP phosphotransferase, EC 2.7.4.6
   ATP + dIDP <-> ADP + dITP  (cytosol)
   KEGG R03530; MetaNetX MNXR101934

18. 6-thioinosine 5'-monophosphate:NAD+ oxidoreductase, EC 1.1.1.205
   H2O + NAD + 6-Thioinosine 5'-monophosphate <-> H+ + NADH + 6-Thioxanthine 5'-monophosphate  (cytosol)
   Genes: LR134375_1_807
   KEGG R08240; MetaNetX MNXR95106

19. 6-thioxanthine 5'-monophosphate:L-glutamine amido-ligase (AMP-forming), EC 6.3.5.2
   H2O + ATP + L-Glutamine + 6-Thioxanthine 5'-monophosphate -> PPi + 3 H+ + AMP + L-Glutamate + 6-Thioguanosine monophosphate  (cytosol)
   Genes: LR134375_1_173
   KEGG R08244; MetaNetX MNXR95107